Cell Wall/Membrane/Envelope Metabolism in an organism or community that the file does not name
Subsystem of SRR9275106.asm1 (Gibbons-Lab/2021_microbiome_course_data), a genome-scale metabolic model of an organism or community that the file does not name. It holds 3 reactions and 2 genes.
The model file names no subsystems; reactions are grouped by the subsystem or pathway that their identifiers have in BiGG, VMH, KEGG or MetaCyc, so a group may be only a fragment of its pathway.

reaction | equation | compartment | EC | gene rule | PMID
UAGDP_1: UDP-N-acetylglucosamine diphosphorylase | N-Acetyl-D-glucosamine 1-phosphate + UTP + H+ => Diphosphate + UDP-N-acetyl-D-glucosamine | cytosol | - | k141_59_121 | -
UAGCVT_1: UDP-N-acetylglucosamine 1-carboxyvinyltransferase | Phosphoenolpyruvate + UDP-N-acetyl-D-glucosamine => Phosphate + UDP-N-acetyl-3-O-(1-carboxyvinyl)-D-glucosamine | cytosol | - | k141_65_12 | -
UAGPT2_1: UDP-N-acetylglucosamine-N-acetylmuramyl-(pentapeptide)pyrophosphoryl-undecaprenol N-acetylglucosamine transferase | Undecaprenyl-diphospho-N-acetylmuramoyl-L-alanyl-gamma-D-glutamyl-L-lysyl-D-alanyl-D-alanine + UDP-N-acetyl-D-glucosamine <=> Undecaprenyl-diphospho-N-acetylmuramoyl-(N-acetylglucosamine)-L-alanyl-gamma-D-glutamyl-L-lysyl-D-alanyl-D-alanine + UDP + H+ | cytosol | - | - | -